One subsystem of Model Exported from COBRA Toolbox (hongzhonglu/yeast_GEM_multi_omics_analysis), a genome-scale metabolic model of Saccharomyces cerevisiae S288C: 9 reactions and 10 genes.

- 2-dehydropantoate + H+ + NADPH -> (R)-pantoate + NADP(+) in the cytoplasm. 2-dehydropantoate 2-reductase, encoded by PAN5 [YHR063C].
- (R)-pantoate + ATP + beta-alanine -> (R)-pantothenate + AMP + diphosphate + H+ in the cytoplasm. pantothenate synthase, encoded by PAN6 [YIL145C].
- (R)-pantothenate + ATP -> (R)-4'-phosphopantothenic acid + ADP + H+ in the cytoplasm. pantothenate kinase, encoded by CAB1 [YDR531W].
- (R)-4'-phosphopantothenic acid + CTP + L-cysteine -> CMP + diphosphate + H+ + N-[(R)-4-phosphonopantothenoyl]-L-cysteine in the cytoplasm. phosphopantothenate-cysteine ligase, encoded by CAB2 [YIL083C].
- H+ + N-[(R)-4-phosphonopantothenoyl]-L-cysteine -> CO2 + pantetheine 4'-phosphate in the cytoplasm. phosphopantothenoylcysteine decarboxylase, encoded by CAB3 [YKL088W] and SIS2 [YKR072C] and VHS3 [YOR054C].
- ATP + H+ + pantetheine 4'-phosphate -> 3'-dephospho-CoA + diphosphate in the cytoplasm. pantetheine-phosphate adenylyltransferase, encoded by CAB4 [YGR277C].
- 3'-dephospho-CoA + ATP -> ADP + CoA + H+ in the cytoplasm. dephospho-CoA kinase, encoded by CAB5 [YDR196C].
- 3-methyl-2-oxobutanoate + 5,10-methylenetetrahydrofolate + H2O -> 2-dehydropantoate + THF in the cytoplasm. 3-methyl-2-oxobutanoate hydroxymethyltransferase, encoded by ECM31 [YBR176W].
- ATP + H+ + pantetheine 4'-phosphate -> 3'-dephospho-CoA + diphosphate in the cytoplasm. panthetheine-phosphate adenylyltransferase, no gene assigned.

Genes: PAN5, ECM31, CAB4, CAB1, PAN6, CAB2, CAB3, SIS2, VHS3, CAB5

Subsystem: Pantothenate and coa biosynthesis